439334.678 (emmamglass/ProbioticsAndWomensHealth): D-Arginine and D-ornithine metabolism
Organism: Mycobacterium avium subsp. hominissuis
4 reactions and 10 genes.
The model file names no subsystems; reactions are grouped by the subsystem or pathway that their identifiers have in BiGG, VMH, KEGG or MetaCyc, so a group may be only a fragment of its pathway.
Gene identifiers with a prefix, such as mav:MAV_1045, appear to be sequence matches in KEGG and can belong to other species.

1. D-Threo-2,4-Diaminopentanoate:Nadp+ Oxidoreductase(Deaminating), EC 1.4.1.12
   2,4-Diaminopentanoate + H2O + NADP ⇌ 2-Amino-4-oxopentanoate + NADPH + NH3 + H+  (cytosol)
   Genes: mav:MAV_1045 or mpa:MAP_3576 or mao:MAP4_1587 or mav:MAV_1399 or mdu:MDUV_00200 or mpa:MAP_2013c or mav:MAV_2461 or mavi:RC58_17490 or mpa:MAP_0332

2. D-threo-2,4-diaminopentanoate:NAD+ oxidoreductase (deaminating), EC 1.4.1.12
   H2O + NAD + 2,4-Diaminopentanoate ⇌ NADH + NH3 + H+ + 2-Amino-4-oxopentanoate  (cytosol)
   Genes: mav:MAV_1045 or mpa:MAP_3576 or mao:MAP4_1587 or mav:MAV_1399 or mdu:MDUV_00200 or mpa:MAP_2013c or mav:MAV_2461 or mavi:RC58_17490 or mpa:MAP_0332

3. D-Arginine:oxygen oxidoreductase (deaminating), EC 1.4.3.3
   D-Arginine + H2O + O2 → 2-Oxo-5-guanidinopentanoate + NH3 + H2O2  (cytosol)
   Genes: mpa:MAP_1629c

4. D-Ornithine:oxygen oxidoreductase (deaminating), EC 1.4.3.3
   D-Ornithine + H2O + O2 → 2-Oxo-5-aminovalerate + NH3 + H2O2  (cytosol)
   Genes: mpa:MAP_1629c